BO (cumbof/muODE): PWY-8086-GS
Organism: an organism or community that the file does not name
16 reactions and 14 genes.

1. (S)-malate:NAD+ oxidoreductase (rxn00248_c0), EC 1.1.1.37
   NAD + L-Malate ⇌ H+ + NADH + Oxaloacetate  (cytosol)
   Genes: CP012938_1_3951

2. (S)-Lactate:NAD+ oxidoreductase (rxn00499_c0), EC 1.1.1.27
   NAD + L-Lactate ⇌ Pyruvate + H+ + NADH  (cytosol)
   Genes: CP012938_1_4598

3. (R)-Methylmalonyl-CoA CoA-carbonylmutase (rxn00602_c0), EC 5.4.99.2
   L-methylmalonyl-CoA ⇌ Succinyl-CoA  (cytosol)
   Genes: CP012938_1_2107

4. Propanoyl-CoA: succinate CoA-transferase (rxn09174_c0), EC 2.8.3.27
   Succinate + Propionyl-CoA ⇌ Succinyl-CoA + Propionate  (cytosol)
   Genes: CP012938_1_3214

5. (S)-malate hydro-lyase (fumarate-forming) (rxn00799_c0), EC 4.2.1.2
   L-Malate ⇌ H2O + Fumarate  (cytosol)
   Genes: CP012938_1_2285 or CP012938_1_2768

6. fumarate reductase (rxn08527_c0), EC 1.3.5.1
   Fumarate + Menaquinol 8 → Succinate + Menaquinone 8  (cytosol)
   Genes: CP012938_1_3209

7. fumarate reductase complex (i.e. FRD, involved in anaerobic respiration, repressed in aerobic respiration) (rxn09272_c0), EC 1.3.5.1
   Succinate + Ubiquinone-8 → Fumarate + Ubiquinol-8  (cytosol)
   Genes: CP012938_1_3209

8. fumarate reductase (rxn08528_c0), EC 1.3.5.1
   Fumarate + 2-Demethylmenaquinol 8 → Succinate + 2-Demethylmenaquinone 8  (cytosol)
   Genes: CP012938_1_3209

9. Succinic dehydrogenase (rxn09417_c0), EC 1.3.5.1
   Succinate + Ubiquinone-6 → Fumarate + Ubiquinol-6  (cytosol)
   Genes: CP012938_1_3209

10. fumarate reductase (rxn10619_c0), EC 1.3.5.1
   Fumarate + Menaquinol6 → Succinate + Menaquinone6  (cytosol)
   Genes: CP012938_1_3209

11. succinate dehydrogenase (menaquinol 7:0 proton) (rxn13706_c0), EC 1.3.5.1
   Fumarate [cytosol] + mql7 [extracellular space] ⇌ Succinate [cytosol] + Menaquinone 7 [extracellular space]
   Genes: CP012938_1_3209

12. succinate dehydrogenase (methylmenaquinol 7: 0proton) (rxn13707_c0), EC 1.3.5.1
   Fumarate [cytosol] + methymenaquinol 7 [extracellular space] → Succinate [cytosol] + methylmenaquinone 7 [extracellular space]
   Genes: CP012938_1_3209

13. Methylmalonyl-CoA epimerase (rxn01996_c0), EC 5.1.99.1
   L-methylmalonyl-CoA ⇌ D-methylmalonyl-CoA  (cytosol)

14. 3-Mercaptolactate:NAD+ oxidoreductase (rxn02228_c0), EC 1.1.1.27
   NAD + 3-Mercaptolactate ⇌ H+ + NADH + Mercaptopyruvate  (cytosol)
   Genes: CP012938_1_4598

15. 3-(3,5-Diiodo-4-hydroxyphenyl)lactate:NAD+ oxidoreductase (rxn02459_c0), EC 1.1.1.37
   NAD + 3-(3,5-Diiodo-4-hydroxyphenyl)lactate ⇌ H+ + NADH + 3,5-Diiodo-4-hydroxyphenylpyruvate  (cytosol)
   Genes: CP012938_1_3951

16. methylmalonyl-CoA carboxy-lyase (rxn15539_c0), EC 4.1.1.9
   H+ + L-methylmalonyl-CoA → CO2 + Propionyl-CoA  (cytosol)
   Genes: ((CP012938_1_1467 or CP012938_1_1737 or CP012938_1_1904) and (CP012938_1_1740 or CP012938_1_1751)) or CP012938_1_2779 or CP012938_1_3429

Genes: CP012938_1_3951, CP012938_1_4598, CP012938_1_2107, CP012938_1_2285, CP012938_1_2768, CP012938_1_3209, CP012938_1_3214, CP012938_1_1467, CP012938_1_1737, CP012938_1_1904, CP012938_1_1740, CP012938_1_1751, CP012938_1_2779, CP012938_1_3429